Cardiolipin Biosynthesis CL(18:1(9Z)/16:1(9Z)/22:5(4Z,7Z,10Z,13Z,16Z)/22:6(4Z,7Z,10Z,13Z,16Z,19Z)) (SMP0214380, PW216073)

Organism: Homo sapiens
Category: Metabolite Pathway / Metabolic

Reactions among these elements
1. Dihydroxyacetone phosphate + NADH => Glycerol 3-phosphate + NAD; enzyme: Glycerol-3-phosphate dehydrogenase [NAD(+)], cytoplasmic (GPD1)
2. Oleoyl-CoA + Glycerol 3-phosphate => Coenzyme A + LysoPA(18:1(9Z)/0:0); enzyme: Glycerol-3-phosphate acyltransferase (GPAM), glycerol-3-phosphate acyltransferase
3. LysoPA(18:1(9Z)/0:0) + Palmitoleyl-CoA => PA(18:1(9Z)/16:1(9Z)) + Coenzyme A; enzyme: 1-Acyl-sn-glycerol-3-phosphate acyltransferase epsilon (AGPAT5)
4. Cytidine triphosphate + PA(18:1(9Z)/16:1(9Z)) => Pyrophosphate + CDP-DG(18:1(9Z)/16:1(9Z)); enzyme: Phosphatidate cytidylyltransferase 2 (CDS2)
5. CDP-DG(18:1(9Z)/16:1(9Z)) + Glycerol 3-phosphate => PGP(18:1(9Z)/16:1(9Z)) + Cytidine monophosphate; enzyme: CDP-diacylglycerol--glycerol-3-phosphate 3-phosphatidyltransferase, mitochondrial (PGS1)

Proteins
Glycerol-3-phosphate dehydrogenase [NAD(+)], cytoplasmic (GPD1, P21695); 1-Acyl-sn-glycerol-3-phosphate acyltransferase epsilon (AGPAT5, Q9NUQ2); Phosphatidate cytidylyltransferase 2 (CDS2, O95674); CDP-diacylglycerol--glycerol-3-phosphate 3-phosphatidyltransferase, mitochondrial (PGS1, Q32NB8); Phosphatidylglycerophosphatase and protein-tyrosine phosphatase 1 (PTPMT1, Q8WUK0); Cardiolipin synthase (CRLS1, Q9UJA2); Glycerol-3-phosphate acyltransferase

Genes in the diagram
GPAM

Metabolites
CDP-DG(18:1(9Z)/16:1(9Z)); CDP-DG(22:5(4Z,7Z,10Z,13Z,16Z)/22:6(4Z,7Z,10Z,13Z,16Z,19Z)); Coenzyme A; Cytidine monophosphate; Cytidine triphosphate; Dihydroxyacetone phosphate; Glycerol 3-phosphate; Hydrogen Ion; LysoPA(18:1(9Z)/0:0); NAD; NADH; Oleoyl-CoA; PA(18:1(9Z)/16:1(9Z)); Palmitoleyl-CoA; PG(16:0/16:0); PGP(18:1(9Z)/16:1(9Z)); Phosphate; Pyrophosphate; Water

Description
Cardiolipin (CL) is an important component of the inner mitochondrial membrane where it constitutes about 20% of the total lipid composition. It is essential for the optimal function of numerous enzymes that are involved in mitochondrial energy metabolism (Wikipedia). Cardiolipin biosynthesis occurs mainly in the mitochondria, but there also exists an alternative synthesis route for CDP-diacylglycerol that takes place in the endoplasmic reticulum. This second route may supplement this pathway. All membrane-localized enzymes are coloured dark green in the image. First, dihydroxyacetone phosphate (or glycerone phosphate) from glycolysis is used by the cytosolic enzyme glycerol-3-phosphate dehydrogenase [NAD(+)] to synthesize sn-glycerol 3-phosphate. Second, the mitochondrial outer membrane enzyme glycerol-3-phosphate acyltransferase esterifies an acyl-group to the sn-1 position of sn-glycerol 3-phosphate to form 1-acyl-sn-glycerol 3-phosphate (lysophosphatidic acid or LPA). Third, the enzyme 1-acyl-sn-glycerol-3-phosphate acyltransferase converts LPA into phosphatidic acid (PA or 1,2-diacyl-sn-glycerol 3-phosphate) by esterifying an acyl-group to the sn-2 position of the glycerol backbone. PA is then transferred to the inner mitochondrial membrane to continue cardiolipin synthesis. Fourth, magnesium-dependent phosphatidate cytidylyltransferase catalyzes the conversion of PA into CDP-diacylglycerol. Fifth, CDP-diacylglycerol--glycerol-3-phosphate 3-phosphatidyltransferase synthesizes phosphatidylglycerophosphate (PGP). Sixth, phosphatidylglycerophosphatase and protein-tyrosine phosphatase dephosphorylates PGP to form phosphatidylglycerol (PG). Last, cardiolipin synthase catalyzes the synthesis of cardiolipin by transferring a phosphatidyl group from a second CDP-diacylglycerol to PG. It requires a divalent metal cation cofactor.

References
PMID 16678169, PMID 21173190, PMID 22409430, PMID 18238778, PMID 24549054, PMID 7772607, PMID 14702039, PMID 17974005